Path2Models BMID000000141087: Starch and sucrose metabolism
Organism: Streptococcus salivarius (strain CCHSS3)
22 reactions and 26 genes.
The model assigns no subsystems; reactions are grouped by the KEGG pathway of their KEGG reaction, so a group may be only a fragment of its pathway. Arrows are two-way because the pipeline did not curate directions.

- beta-D-fructofuranose 6-phosphate(2-) <-> alpha-D-glucose 6-phosphate(2-) in the intracellular. alpha-D-Glucose 6-phosphate ketol-isomerase (EC 5.3.1.9), encoded by SALIVB_0210 or MetaCyc_GI6B_218_MONOMER.
- alpha-D-glucose 6-phosphate(2-) <-> alpha-D-glucose 1-phosphate(2-) in the intracellular. alpha-D-Glucose 1-phosphate 1,6-phosphomutase (EC 5.4.2.10, 5.4.2.2, 5.4.2.5, 5.4.2.6, 5.4.2.8), encoded by SALIVB_0854 or MetaCyc_GI6B_851_MONOMER.
- H(+) + diphosphate(3-) + UDP-D-glucose(2-) <-> H(+) + UTP (3-) + alpha-D-glucose 1-phosphate(2-) in the intracellular. UTP:alpha-D-glucose-1-phosphate uridylyltransferase (EC 2.7.7.9), encoded by SALIVB_1970 or MetaCyc_GI6B_1935_MONOMER.
- H(+) + ATP + alpha-D-glucose 1-phosphate(2-) <-> diphosphate(3-) + ADP-D-glucose in the intracellular. ATP:alpha-D-glucose-1-phosphate adenylyltransferase (EC 2.7.7.27), encoded by SALIVB_0597 or SALIVB_0598 or MetaCyc_GI6B_603_MONOMER or MetaCyc_GI6B_604_MONOMER.
- linear maltodextrin + ADP <-> ADP-D-glucose + linear maltodextrin in the intracellular. ADP-glucose:1,4-alpha-D-glucan 4-alpha-D-glucosyltransferase (EC 2.4.1.21), encoded by SALIVB_0599.
- linear maltodextrin <-> starch in the intracellular. 1,4-alpha-D-Glucan:1,4-alpha-D-glucan 6-alpha-D-(1,4-alpha-D-glucano)-transferase (EC 2.4.1.18), encoded by SALIVB_0596.
- starch <-> starch + H2O in the intracellular. 1,4-alpha-D-Glucan glucanohydrolase (EC 3.2.1.1), encoded by SALIVB_1632.
- linear maltodextrin + alpha-D-glucose 1-phosphate(2-) <-> starch + phosphate in the intracellular. 1,4-alpha-D-Glucan:orthophosphate alpha-D-glucosyltransferase (EC 2.4.1.1), encoded by SALIVB_0600 or SALIVB_1045.
- maltose <-> D-glucopyranose + linear maltodextrin in the intracellular. 1,4-alpha-D-Glucan:1,4-alpha-D-glucan 4-alpha-D-glycosyltransferase (EC 2.4.1.25), encoded by SALIVB_1046.
- H2O + alpha,alpha-trehalose 6-phosphate(2-) <-> D-glucopyranose + beta-D-glucose 6-phosphate(2-) in the intracellular. alpha,alpha-Trehalose-6-phosphate phosphoglucohydrolase (EC 3.2.1.122, 3.2.1.93), encoded by SALIVB_2021.
- beta-D-glucose 1-phosphate(2-) <-> beta-D-glucose 6-phosphate(2-) in the intracellular. beta-D-Glucose 1-phosphate 1,6-phosphomutase (EC 5.4.2.6), no gene assigned.
- sucrose + Levan <-> D-glucopyranose + Levan in the intracellular. Sucrose:2,1-beta-D-fructan 1-beta-D-fructosyltransferase (EC 2.4.1.10), encoded by SALIVB_0352.
- H(+) + alpha-D-glucose 6-phosphate(2-) + ADP <-> ATP + alpha-D-glucose in the intracellular. ATP:alpha-D-glucose 6-phosphotransferase (EC 2.7.1.1, 2.7.1.2), encoded by SALIVB_1305.
- sucrose + H2O <-> beta-D-fructofuranose + alpha-D-glucose in the intracellular. sucrose alpha-glucohydrolase (EC 3.2.1.20, 3.2.1.21, 3.2.1.22, 3.2.1.26, 3.2.1.48), encoded by SALIVB_1860 or MetaCyc_GI6B_1827_MONOMER.
- maltose + H2O <-> 2 alpha-D-glucose in the intracellular. maltose glucohydrolase (EC 3.2.1.20), encoded by SALIVB_1046.
- H2O + alpha-D-glucose 6-phosphate(2-) <-> phosphate + alpha-D-glucose in the intracellular. alpha-D-Glucose 6-phosphate phosphohydrolase (EC 3.1.3.9), encoded by SALIVB_1305.
- H(+) + ADP + beta-D-fructofuranose 6-phosphate(2-) <-> beta-D-fructofuranose + ATP in the intracellular. ATP:D-fructose 6-phosphotransferase (EC 2.7.1.1, 2.7.1.4), encoded by SALIVB_1858.
- H2O + Sucrose 6-phosphate <-> beta-D-fructofuranose + alpha-D-glucose 6-phosphate(2-) in the intracellular. Sucrose 6-phosphate fructohydrolase (EC 3.2.1.26, 3.2.1.-), encoded by SALIVB_1860.
- (1,6-alpha-D-glucosyl)n + sucrose <-> (1,6-alpha-D-glucosyl)n + beta-D-fructofuranose in the intracellular. Sucrose:1,4-alpha-D-glucan 4-alpha-D-glucosyltransferase (EC 2.4.1.125, 2.4.1.5), encoded by SALIVB_1228.
- 2 H(+) + Sucrose 6-phosphate + Protein histidine <-> sucrose + Protein N(pi)-phospho-L-histidine in the intracellular. protein-Npi-phospho-L-histidine:sugar phosphotransferase (EC 2.7.1.69), encoded by SALIVB_1859.
- 2 H(+) + alpha,alpha-trehalose 6-phosphate(2-) + Protein histidine <-> alpha,alpha-trehalose + Protein N(pi)-phospho-L-histidine in the intracellular. R02780 (EC 2.7.1.69), encoded by SALIVB_0208 or SALIVB_2022.
- 2 H(+) + maltose 6'-phosphate(2-) + Protein histidine <-> maltose + Protein N(pi)-phospho-L-histidine in the intracellular. Protein-N(pai)-phosphohistidine:sugar N(pai)-phosphotransferase (EC 2.7.1.69), encoded by SALIVB_0208.

Genes: SALIVB_0210, MetaCyc_GI6B_218_MONOMER, SALIVB_0854, MetaCyc_GI6B_851_MONOMER, SALIVB_1305, SALIVB_1970, MetaCyc_GI6B_1935_MONOMER, SALIVB_1858, SALIVB_1860, MetaCyc_GI6B_1827_MONOMER, SALIVB_1859, SALIVB_0597, SALIVB_0598, MetaCyc_GI6B_603_MONOMER, MetaCyc_GI6B_604_MONOMER, SALIVB_0596, SALIVB_2021, SALIVB_1632, SALIVB_0600, SALIVB_1045, SALIVB_1046, SALIVB_1228, SALIVB_0352, SALIVB_0599, SALIVB_0208, SALIVB_2022